Cofactor and Prosthetic Group Biosynthesis in an organism or community that the file does not name
Subsystem of NP_bin_45_pep (JianfengLiu1/Biohydrogen_GEMs_iMeta), a genome-scale metabolic model of an organism or community that the file does not name. It holds 62 reactions and 46 genes.
The model file names no subsystems; reactions are grouped by the subsystem or pathway that their identifiers have in BiGG, VMH, KEGG or MetaCyc, so a group may be only a fragment of its pathway.

- Chorismate + L-Glutamine => 4-amino-4-deoxychorismate + L-Glutamate in the cytosol. 4-amino-4-deoxychorismate synthase (EC 2.6.1.85), encoded by NP_bin_45_GM001533 or (NP_bin_45_GM000573 and NP_bin_45_GM001533).
- 4-amino-4-deoxychorismate => 4-Aminobenzoate + H+ + Pyruvate in the cytosol. 4-aminobenzoate synthase (EC 4.1.3.38), encoded by NP_bin_45_GM001747.
- Glyceraldehyde 3-phosphate + H+ + Pyruvate => CO2 + 1-deoxy-D-xylulose 5-phosphate in the cytosol. 1-deoxy-D-xylulose 5-phosphate synthase (EC 2.2.1.7), encoded by NP_bin_45_GM000210.
- 1-deoxy-D-xylulose 5-phosphate + H+ + NADPH => 2-C-methyl-D-erythritol 4-phosphate + NADP+ in the cytosol. 1-deoxy-D-xylulose reductoisomerase (EC 1.1.1.267), no gene assigned.
- 2-C-methyl-D-erythritol 4-phosphate + CTP + H+ => 4-(cytidine 5'-diphospho)-2-C-methyl-D-erythritol + Diphosphate in the cytosol. 2-C-methyl-D-erythritol 4-phosphate cytidylyltransferase (EC 2.7.7.60), encoded by NP_bin_45_GM002156.
- 4-(cytidine 5'-diphospho)-2-C-methyl-D-erythritol + ATP => 2-phospho-4-(cytidine 5'-diphospho)-2-C-methyl-D-erythritol + ADP + H+ in the cytosol. 4-(cytidine 5'-diphospho)-2-C-methyl-D-erythritol kinase (EC 2.7.1.148), encoded by NP_bin_45_GM001286.
- 2-phospho-4-(cytidine 5'-diphospho)-2-C-methyl-D-erythritol => 2-C-methyl-D-erythritol 2,4-cyclodiphosphate + CMP in the cytosol. 2-C-methyl-D-erythritol 2,4-cyclodiphosphate synthase (EC 4.6.1.12), encoded by NP_bin_45_GM002157.
- ATP + Dihydropteroate + L-Glutamate => ADP + 7,8-Dihydrofolate + H+ + Phosphate in the cytosol. Dihydrofolate synthase (EC 6.3.2.12, 6.3.2.17), encoded by NP_bin_45_GM001911.
- Glyceraldehyde 3-phosphate + L-Glutamine + D-Ribulose 5-phosphate <=> L-Glutamate + 3 H2O + H+ + Phosphate + Pyridoxal 5'-phosphate in the cytosol. Pyridoxal 5-phosphate synthase (EC 4.3.3.6), encoded by NP_bin_45_GM001521 and NP_bin_45_GM001524.
- 2-Demethylmenaquinol 8 + S-Adenosyl-L-methionine => S-Adenosyl-L-homocysteine + H+ + Menaquinol 8 in the cytosol. S-adenosylmethione:2-demthylmenaquinole methyltransferase (menaquinone 8) (EC 2.1.1.163), encoded by NP_bin_45_GM000659.
- D-Ribulose 5-phosphate => 3,4-dihydroxy-2-butanone 4-phosphate + Formate in the cytosol. 3,4-Dihydroxy-2-butanone-4-phosphate synthase (EC 4.1.99.12), no gene assigned.
- 4-(1-D-Ribitylamino)-5-aminouracil + 3,4-dihydroxy-2-butanone 4-phosphate => 6,7-Dimethyl-8-(1-D-ribityl)lumazine + 2 H2O + Phosphate in the cytosol. Riboflavin synthase (EC 2.5.1.78, 2.5.1.9), encoded by NP_bin_45_GM002230.
- 2 6,7-Dimethyl-8-(1-D-ribityl)lumazine => 4-(1-D-Ribitylamino)-5-aminouracil + Riboflavin C17H20N4O6 in the cytosol. Riboflavin synthase (EC 2.5.1.9), encoded by NP_bin_45_GM002232.
- ATP + Riboflavin C17H20N4O6 => ADP + FMN C17H19N4O9P + H+ in the cytosol. Riboflavin kinase (EC 2.7.1.26), encoded by NP_bin_45_GM000127.
- ATP + FMN C17H19N4O9P + H+ => FAD + Diphosphate in the cytosol. FMN adenylyltransferase (EC 2.7.7.2), encoded by NP_bin_45_GM000127.
- 1-hydroxy-2-methyl-2-(E)-butenyl 4-diphosphate + H+ + NADH => Dimethylallyl diphosphate + H2O + NAD+ in the cytosol. 1-hydroxy-2-methyl-2-(E)-butenyl 4-diphosphate reductase (dmpp) (EC 1.17.1.2), encoded by NP_bin_45_GM000841.
- Dimethylallyl diphosphate + Isopentenyl diphosphate => Geranyl diphosphate + Diphosphate in the cytosol. Dimethylallyltranstransferase (EC 2.5.1.1), encoded by NP_bin_45_GM001977.
- Geranyl diphosphate + Isopentenyl diphosphate => Farnesyl diphosphate + Diphosphate in the cytosol. Geranyltranstransferase (EC 2.5.1.10), encoded by NP_bin_45_GM000906.
- Farnesyl diphosphate + H2O + Protoheme => Heme O C49H56FeN4O5 + Diphosphate in the cytosol. Heme O synthase (EC 2.5.1.-), encoded by NP_bin_45_GM002029.
- Farnesyl diphosphate + 5 Isopentenyl diphosphate => All-trans-Octaprenyl diphosphate + 5 Diphosphate in the cytosol. Octaprenyl pyrophosphate synthase (EC 2.5.1.90), no gene assigned.
- 1,4-Dihydroxy-2-naphthoate + All-trans-Octaprenyl diphosphate => 2-Demethylmenaquinone 8 + CO2 + H+ + Diphosphate in the cytosol. 1,4-dihydroxy-2-naphthoate octaprenyltransferase, encoded by NP_bin_45_GM000485.
- 2-Demethylmenaquinone 8 + S-Adenosyl-L-methionine => S-Adenosyl-L-homocysteine + H+ + Menaquinone 8 in the cytosol. S-adenosylmethione:2-demethylmenaquinone methyltransferase, encoded by NP_bin_45_GM000659.
- Reduced ferredoxin + H+ + NADP+ => Oxidized ferredoxin + NADPH in the cytosol. R01195, encoded by NP_bin_45_GM001843.
- Reduced glutathione + H2O => Cys Gly + L-Glutamate in the periplasm. Glutathione hydralase (periplasmic) (EC 3.4.19.13), encoded by NP_bin_45_GM001480.
- GTP + H2O => 2-Amino-4-hydroxy-6-(erythro-1,2,3-trihydroxypropyl)dihydropteridine triphosphate + Formate + H+ in the cytosol. GTP cyclohydrolase I (EC 3.5.4.16), encoded by NP_bin_45_GM000080 or NP_bin_45_GM001030.
- 2-Amino-4-hydroxy-6-(erythro-1,2,3-trihydroxypropyl)dihydropteridine triphosphate + H2O => Dihydroneopterin monophosphate + H+ + Diphosphate in the cytosol. Dihydroneopterin triphosphate pyrophosphatase (EC 3.6.1.67), encoded by NP_bin_45_GM001804.
- Dihydroneopterin monophosphate + H2O => Dihydroneopterin + Phosphate in the cytosol. Dihydroneopterin monophosphate dephosphorylase (EC 3.6.1.-), encoded by NP_bin_45_GM001804.
- GTP + 3 H2O => 2,5-Diamino-6-(ribosylamino)-4-(3H)-pyrimidinone 5'-phosphate + Formate + 2 H+ + Diphosphate in the cytosol. GTP cyclohydrolase II (25drapp) (EC 3.5.4.25), encoded by NP_bin_45_GM002231.
- 2,5-Diamino-6-(ribosylamino)-4-(3H)-pyrimidinone 5'-phosphate + H2O + H+ => 5-Amino-6-(5'-phosphoribosylamino)uracil + Ammonium in the cytosol. Diaminohydroxyphosphoribosylaminopryrimidine deaminase (25drapp) (EC 3.5.4.26), encoded by NP_bin_45_GM001689 or NP_bin_45_GM002233.
- 5-Amino-6-(5'-phosphoribosylamino)uracil + H+ + NADPH => 5-Amino-6-(5'-phosphoribitylamino)uracil + NADP+ in the cytosol. 5-amino-6-(5-phosphoribosylamino)uracil reductase (EC 1.1.1.193), encoded by NP_bin_45_GM001689 or NP_bin_45_GM002233.
- 5-Amino-6-(5'-phosphoribitylamino)uracil + H2O => 4-(1-D-Ribitylamino)-5-aminouracil + Phosphate in the cytosol. Pyrimidine phosphatase (EC 3.1.3.-, 3.1.3.104), no gene assigned.
- ATP + GTP => AMP + Guanosine 3'-diphosphate 5'-triphosphate + H+ in the cytosol. GTP diphosphokinase (EC 2.7.6.5), encoded by NP_bin_45_GM001761.
- Guanosine 3'-diphosphate 5'-triphosphate + H2O => GTP + Diphosphate in the cytosol. Guanosine 3'-diphosphate 5'-triphosphate 3'-diphosphatase (EC 3.1.7.2), encoded by NP_bin_45_GM001879.
- Chorismate <=> Isochorismate in the cytosol. Isochorismate synthase (EC 5.4.4.2), encoded by NP_bin_45_GM000660.
- 2-Oxoglutarate + H+ + Isochorismate => 2-succinyl-5-enolpyruvyl-6-hydroxy-3-cyclohexene-1-carboxylate + CO2 in the cytosol. 2-succinyl-5-enolpyruvyl-6-hydroxy-3-cyclohexene-1-carboxylate synthase (EC 2.2.1.9), encoded by NP_bin_45_GM000663.
- 2-succinyl-5-enolpyruvyl-6-hydroxy-3-cyclohexene-1-carboxylate => 2-Succinyl-6-hydroxy-2,4-cyclohexadiene-1-carboxylate + Pyruvate in the cytosol. 2-succinyl-6-hydroxy-2,4-cyclohexadiene 1-carboxylate synthase (EC 4.2.99.20), encoded by NP_bin_45_GM000663.
- 2-Succinyl-6-hydroxy-2,4-cyclohexadiene-1-carboxylate => H2O + O-Succinylbenzoate in the cytosol. O-succinylbenzoate-CoA synthase (EC 4.2.1.113), no gene assigned.
- ATP + CoA + O-Succinylbenzoate => AMP + Diphosphate + O-Succinylbenzoyl-CoA in the cytosol. O-succinylbenzoate-CoA ligase (EC 6.2.1.26), encoded by NP_bin_45_GM000484 and NP_bin_45_GM000664.
- O-Succinylbenzoyl-CoA => CoA + 1,4-Dihydroxy-2-naphthoate in the cytosol. Naphthoate synthase (EC 4.1.3.36), encoded by NP_bin_45_GM000481.
- 3-Methyl-2-oxobutanoate + H2O + 5,10-Methylenetetrahydrofolate => 2-Dehydropantoate + 5,6,7,8-Tetrahydrofolate in the cytosol. 3-methyl-2-oxobutanoate hydroxymethyltransferase (EC 2.1.2.11), encoded by NP_bin_45_GM002050.
- 2-Dehydropantoate + H+ + NADPH => NADP+ + (R)-Pantoate in the cytosol. 2-dehydropantoate 2-reductase (EC 1.1.1.169), encoded by NP_bin_45_GM002110.
- Beta-Alanine + ATP + (R)-Pantoate => AMP + H+ + (R)-Pantothenate + Diphosphate in the cytosol. Pantothenate synthase (EC 6.3.2.1), encoded by NP_bin_45_GM002021.
- ATP + (R)-Pantothenate => D-4'-Phosphopantothenate + ADP + H+ in the cytosol. Pantothenate kinase (EC 2.7.1.33), encoded by NP_bin_45_GM001298.
- H2O + NAD+ => AMP + 2 H+ + NMN in the cytosol. NAD diphosphatase (EC 3.6.1.22, 3.6.1.9), encoded by NP_bin_45_GM000311 or NP_bin_45_GM002088.
- ATP + NAD+ => ADP + H+ + NADP+ in the cytosol. NAD kinase (EC 2.7.1.23), encoded by NP_bin_45_GM000693.
- ATP + Deamino-NAD+ + Ammonium => AMP + H+ + NAD+ + Diphosphate in the cytosol. NAD synthase (nh3) (EC 6.3.1.5, 6.3.5.1), encoded by NP_bin_45_GM002049.
- H2O + Nicotinamide => Nicotinate + Ammonium in the cytosol. Nicotinamidase (EC 3.5.1.19), encoded by NP_bin_45_GM001883.
- Dihydroxyacetone phosphate + L-Glutamine + D-Ribulose 5-phosphate => L-Glutamate + 3 H2O + H+ + Phosphate + Pyridoxal 5'-phosphate in the cytosol. PDBL_3, encoded by NP_bin_45_GM001521 and NP_bin_45_GM001524.
- Dihydroxyacetone phosphate + L-Glutamine + Alpha-D-Ribose 5-phosphate => L-Glutamate + 3 H2O + H+ + Phosphate + Pyridoxal 5'-phosphate in the cytosol. PDBL_4, encoded by NP_bin_45_GM001521 and NP_bin_45_GM001524.
- H+ + N-Pantothenoylcysteine => CO2 + Pantetheine in the cytosol. PNCDC (EC 4.1.1.30), encoded by NP_bin_45_GM001298.
- N-((R)-4-Phosphopantothenoyl)-L-cysteine + H+ => CO2 + Pantetheine 4'-phosphate in the cytosol. Phosphopantothenoylcysteine decarboxylase (EC 4.1.1.36), encoded by NP_bin_45_GM000763.
- ATP + H+ + Pantetheine 4'-phosphate => Dephospho-CoA + Diphosphate in the cytosol. Pantetheine-phosphate adenylyltransferase (EC 2.7.7.3), encoded by NP_bin_45_GM001183.
- ATP + Dephospho-CoA => ADP + CoA + H+ in the cytosol. Dephospho-CoA kinase (EC 2.7.1.24), encoded by NP_bin_45_GM000411.
- H2O + Guanosine 3',5'-bis(diphosphate) => GDP + Diphosphate in the cytosol. Guanosine-3',5'-bis(diphosphate) 3'-diphosphatase (EC 3.1.7.2), encoded by NP_bin_45_GM001879.
- 5-amino-1-(5-phospho-D-ribosyl)imidazole + H2O + NAD+ => 4-Amino-2-methyl-5-phosphomethylpyrimidine + 2 Formate + 3 H+ + NADH in the cytosol. 4-amino-2-methyl-5-phosphomethylpyrimidine synthetase, no gene assigned.
- 4-Amino-2-methyl-5-phosphomethylpyrimidine + ATP => 2-Methyl-4-amino-5-hydroxymethylpyrimidine diphosphate + ADP in the cytosol. Phosphomethylpyrimidine kinase (EC 2.7.4.7), no gene assigned.
- Ubiquinone-8 + L-Aspartate => Iminoaspartate + Ubiquinol-8 + H+ in the cytosol. L-aspartate oxidase, no gene assigned.
- Dihydroxyacetone phosphate + Iminoaspartate => 2 H2O + Phosphate + Quinolinate in the cytosol. Quinolinate synthase (EC 2.5.1.72), no gene assigned.
- Quinolinate + 2 H+ + 5-Phospho-alpha-D-ribose 1-diphosphate => CO2 + Nicotinate D-ribonucleotide + Diphosphate in the cytosol. Nicotinate-nucleotide diphosphorylase (carboxylating) (EC 2.4.2.19), no gene assigned.
- ATP + Thiamin monophosphate => ADP + Thiamine diphosphate in the cytosol. Thiamine-phosphate kinase (EC 2.7.4.16), no gene assigned.
- Chorismate => 4-Hydroxybenzoate + Pyruvate in the cytosol. Chorismate pyruvate lyase (EC 4.1.3.40), no gene assigned.
- NAD+ + Pyridoxine 5'-phosphate => H+ + NADH + Pyridoxal 5'-phosphate in the cytosol. Pyridoxine 5'-phosphate oxidase (anaerboic, no gene assigned.